model_ppu5 (SystemsBioinformatics/pub-data): Chloroalkane and chloroalkene degradation
Organism: Pseudomonas putida KT2440
13 reactions and 13 genes.

1. R00604 (Formaldehyde+NAD++H2O<=>Formate+NADH+H+) (006301)
   Formaldehyde + NAD+ + H2O <-> Formate + NADH + H+  (C 00001)
   Genes: PP_0328 or PP_3970
   KEGG R00604

2. R09145 (TCEepoxide<=>Formate) (010535)
   TCE epoxide <-> Formate  (C 00001)
   KEGG R09145

3. R05233 (trans-3-Chloro-2-propene-1-ol+NAD+<=>trans-3-Chloroallylaldehyde+NADH+H+) (007412)
   trans-3-Chloro-2-propene-1-ol + NAD+ <-> trans-3-Chloroallyl aldehyde + NADH + H+  (C 00001)
   Genes: PP_2682 or PP_3839 or PP_4760
   KEGG R05233

4. R05237 (trans-3-Chloroallylaldehyde+H2O<=>trans-3-Chloroacrylicacid+2H+) (007426)
   trans-3-Chloroallyl aldehyde + H2O <-> trans-3-Chloroacrylic acid + 2 H+  (C 00001)
   Genes: PP_0708 or PP_2680 or PP_3443 or PP_2487
   KEGG R05237

5. R05234 (cis-3-Chloro-2-propene-1-ol+NAD+<=>cis-3-Chloroallylaldehyde+NADH+H+) (007427)
   cis-3-Chloro-2-propene-1-ol + NAD+ <-> cis-3-Chloroallyl aldehyde + NADH + H+  (C 00001)
   Genes: PP_2682 or PP_4760 or PP_3839
   KEGG R05234

6. R05238 (cis-3-Chloroallylaldehyde+H2O<=>cis-3-Chloroacrylicacid+2H+) (007385)
   cis-3-Chloroallyl aldehyde + H2O <-> cis-3-Chloroacrylic acid + 2 H+  (C 00001)
   Genes: PP_3443 or PP_0708 or PP_2487 or PP_2680
   KEGG R05238

7. R05842 (Ethyleneoxide+H2O<=>Ethyleneglycol) (009454)
   Ethylene oxide + H2O <-> Ethylene glycol  (C 00001)
   Genes: PP_4624
   KEGG R05842

8. R09144 (TCEepoxide<=>Glyoxylate) (010532)
   TCE epoxide <-> Glyoxylate  (C 00001)
   KEGG R09144

9. R09143 (TCEepoxide<=>Dichloroacetate) (010531)
   TCE epoxide <-> Dichloroacetate  (C 00001)
   KEGG R09143

10. R09149 (Trichloroethanol<=>Chloral) (010526)
   Trichloroethanol <-> Chloral  (C 00001)
   KEGG R09149

11. R09142 (TCEepoxide<=>CO) (010529)
   TCE epoxide <-> CO  (C 00001)
   KEGG R09142

12. R05285 (2-Chloroethanol+2Ferricytochromec<=>Chloroacetaldehyde+2Ferrocytochromec+2H+) (007587)
   2 Ferricytochrome c + 2-Chloroethanol <-> 2 Ferrocytochrome c + Chloroacetaldehyde + 2 H+  (C 00001)
   Genes: PP_2679 or PP_2674 or PP_2675
   KEGG R05285

13. R05286 (Chloroacetaldehyde+NAD++H2O<=>Chloroaceticacid+NADH+H+) (007588)
   Chloroacetaldehyde + NAD+ + H2O <-> Chloroacetic acid + NADH + H+  (C 00001)
   Genes: PP_0708 or PP_3443 or PP_2680 or PP_2487
   KEGG R05286